Path2Models BMID000000140872: Tyrosine metabolism
Organism: Lactobacillus fermentum (strain NBRC 3956 / LMG 18251)
9 reactions and 19 genes.
The model assigns no subsystems; reactions are grouped by the KEGG pathway of their KEGG reaction, so a group may be only a fragment of its pathway. Arrows are two-way because the pipeline did not curate directions.

- 2 H(+) + succinate(2-) + NADPH <=> 4-oxobutanoate + H2O + NADP(+) in the intracellular. Succinate-semialdehyde:NADP+ oxidoreductase (EC 1.2.1.16, 1.2.1.79), encoded by LAF_0045 or MetaCyc_GJ2S_46_MONOMER.
- 2 H(+) + NADH(2-) + succinate(2-) <=> 4-oxobutanoate + H2O + NAD(+) in the intracellular. Succinate-semialdehyde:NAD+ oxidoreductase (EC 1.2.1.16, 1.2.1.24), encoded by LAF_0045 or MetaCyc_GJ2S_46_MONOMER.
- 3,4-dihydroxyphenylethyleneglycol + NAD(+) <=> H(+) + NADH(2-) + 3,4-dihydroxymandelaldehyde in the intracellular. 3,4-dihydroxyphenylethyleneglycol:NAD+ oxidoreductase (EC 1.1.1.1), encoded by LAF_0169 or LAF_0277 or LAF_1528 or LAF_1579 or MetaCyc_GJ2S_178_MONOMER or MetaCyc_GJ2S_297_MONOMER or MetaCyc_GJ2S_869_MONOMER or MetaCyc_GJ2S_1017_MONOMER or MetaCyc_GJ2S_1421_MONOMER or MetaCyc_GJ2S_1591_MONOMER or MetaCyc_GJ2S_1648_MONOMER.
- H(+) + NADH(2-) + (4-hydroxyphenyl)acetaldehyde <=> 2-(4-hydroxyphenyl)ethanol + NAD(+) in the intracellular. 4-Hydroxyphenylethanol:NAD+ oxidoreductase (EC 1.1.1.1, 1.1.1.90), encoded by LAF_0797 or MetaCyc_GJ2S_178_MONOMER or MetaCyc_GJ2S_297_MONOMER or MetaCyc_GJ2S_869_MONOMER or MetaCyc_GJ2S_1017_MONOMER or MetaCyc_GJ2S_1421_MONOMER or MetaCyc_GJ2S_1591_MONOMER or MetaCyc_GJ2S_1648_MONOMER.
- 2-oxohept-3-enedioate + H2O <=> 4-hydroxy-2-ketopimelate in the intracellular. R04895 (EC 4.2.1.-), encoded by LAF_0233 or LAF_0633 or MetaCyc_GJ2S_250_MONOMER or MetaCyc_GJ2S_677_MONOMER.
- H2O + 2-Oxohept-3-enedioate <=> 4-hydroxy-2-ketopimelate in the intracellular. R04131 (EC 4.2.1.-), encoded by LAF_0233 or LAF_0633.
- 2-oxoglutarate + L-tyrosine zwitterion <=> 3-(4-hydroxyphenyl)pyruvate + L-glutamate in the intracellular. L-tyrosine:2-oxoglutarate aminotransferase (EC 2.6.1.1, 2.6.1.5, 2.6.1.57, 2.6.1.9), encoded by LAF_0764.
- H(+) + H2O + dioxygen + L-tyrosine zwitterion <=> H(+) + NH4(+) + 3-(4-hydroxyphenyl)pyruvate + hydrogen peroxide in the intracellular. L-Tyrosine:oxygen oxidoreductase (deaminating) (EC 1.4.3.2), encoded by LAF_0764.
- pyruvate + L-tyrosine zwitterion <=> 3-(4-hydroxyphenyl)pyruvate + L-alanine zwitterion in the intracellular. L-tyrosine:pyruvate aminotransferase (EC 2.6.1.58), encoded by LAF_0764.

Genes: LAF_0045, MetaCyc_GJ2S_46_MONOMER, LAF_0169, LAF_0277, LAF_1528, LAF_1579, MetaCyc_GJ2S_178_MONOMER, MetaCyc_GJ2S_297_MONOMER, MetaCyc_GJ2S_869_MONOMER, MetaCyc_GJ2S_1017_MONOMER, MetaCyc_GJ2S_1421_MONOMER, MetaCyc_GJ2S_1591_MONOMER, MetaCyc_GJ2S_1648_MONOMER, LAF_0233, LAF_0633, MetaCyc_GJ2S_250_MONOMER, MetaCyc_GJ2S_677_MONOMER, LAF_0797, LAF_0764